Transport in an organism or community that the file does not name (part 69 of 70)
Subsystem of HepG2_ecModel_batch_MEM (SysBioChalmers/EnzymeConstrained_humanModels), a genome-scale metabolic model of an organism or community that the file does not name. It holds 16366 reactions and 2060 genes.
The model file names no subsystems; reactions are grouped by the subsystem or pathway that their identifiers have in BiGG, VMH, KEGG or MetaCyc, so a group may be only a fragment of its pathway.

- 2.02758e-07 prot_Q03013 [extracellular] + pmet_HMR_2071_REV [peroxisome] → 2-hydroxyestrone-1-S-glutathione [peroxisome]. (reversible) (No9), no gene assigned.
- 2.02758e-07 prot_O15217 [extracellular] + pmet_HMR_2071_REV [peroxisome] → 2-hydroxyestrone-1-S-glutathione [peroxisome]. (reversible) (No10), no gene assigned.
- 2.02758e-07 prot_Q9Y2Q3 [extracellular] + pmet_HMR_2071_REV [peroxisome] → 2-hydroxyestrone-1-S-glutathione [peroxisome]. (reversible) (No11), no gene assigned.
- 2.02758e-07 prot_P28161 [extracellular] + pmet_HMR_2071_REV [peroxisome] → 2-hydroxyestrone-1-S-glutathione [peroxisome]. (reversible) (No12), no gene assigned.
- 2.02758e-07 prot_P08263 [extracellular] + pmet_HMR_2071_REV [peroxisome] → 2-hydroxyestrone-1-S-glutathione [peroxisome]. (reversible) (No13), no gene assigned.
- 2.02758e-07 prot_P09210 [extracellular] + pmet_HMR_2071_REV [peroxisome] → 2-hydroxyestrone-1-S-glutathione [peroxisome]. (reversible) (No14), no gene assigned.
- 2.02758e-07 prot_P10620 [extracellular] + pmet_HMR_2072_REV [cytosol] → 2-hydroxyestrone-4-S-glutathione [cytosol]. (reversible) (No1), no gene assigned.
- 2.02758e-07 prot_Q9H4Y5 [extracellular] + pmet_HMR_2072_REV [cytosol] → 2-hydroxyestrone-4-S-glutathione [cytosol]. (reversible) (No2), no gene assigned.
- 2.02758e-07 prot_Q99735 [extracellular] + pmet_HMR_2072_REV [cytosol] → 2-hydroxyestrone-4-S-glutathione [cytosol]. (reversible) (No3), no gene assigned.
- 2.02758e-07 prot_P09488 [extracellular] + pmet_HMR_2072_REV [cytosol] → 2-hydroxyestrone-4-S-glutathione [cytosol]. (reversible) (No5), no gene assigned.
- 2.02758e-07 prot_P21266 [extracellular] + pmet_HMR_2072_REV [cytosol] → 2-hydroxyestrone-4-S-glutathione [cytosol]. (reversible) (No6), no gene assigned.
- 2.02758e-07 prot_O14880 [extracellular] + pmet_HMR_2072_REV [cytosol] → 2-hydroxyestrone-4-S-glutathione [cytosol]. (reversible) (No7), no gene assigned.
- 2.02758e-07 prot_P78417 [extracellular] + pmet_HMR_2072_REV [cytosol] → 2-hydroxyestrone-4-S-glutathione [cytosol]. (reversible) (No8), no gene assigned.
- 2.02758e-07 prot_Q03013 [extracellular] + pmet_HMR_2072_REV [cytosol] → 2-hydroxyestrone-4-S-glutathione [cytosol]. (reversible) (No9), no gene assigned.
- 2.02758e-07 prot_O15217 [extracellular] + pmet_HMR_2072_REV [cytosol] → 2-hydroxyestrone-4-S-glutathione [cytosol]. (reversible) (No10), no gene assigned.
- 2.02758e-07 prot_Q9Y2Q3 [extracellular] + pmet_HMR_2072_REV [cytosol] → 2-hydroxyestrone-4-S-glutathione [cytosol]. (reversible) (No11), no gene assigned.
- 2.02758e-07 prot_P28161 [extracellular] + pmet_HMR_2072_REV [cytosol] → 2-hydroxyestrone-4-S-glutathione [cytosol]. (reversible) (No12), no gene assigned.
- 2.02758e-07 prot_P08263 [extracellular] + pmet_HMR_2072_REV [cytosol] → 2-hydroxyestrone-4-S-glutathione [cytosol]. (reversible) (No13), no gene assigned.
- 2.02758e-07 prot_P09210 [extracellular] + pmet_HMR_2072_REV [cytosol] → 2-hydroxyestrone-4-S-glutathione [cytosol]. (reversible) (No14), no gene assigned.
- 2.02758e-07 prot_P10620 [extracellular] + pmet_HMR_2073_REV [mitochondria] → 2-hydroxyestrone-4-S-glutathione [mitochondria]. (reversible) (No1), no gene assigned.
- 2.02758e-07 prot_Q9H4Y5 [extracellular] + pmet_HMR_2073_REV [mitochondria] → 2-hydroxyestrone-4-S-glutathione [mitochondria]. (reversible) (No2), no gene assigned.
- 2.02758e-07 prot_Q99735 [extracellular] + pmet_HMR_2073_REV [mitochondria] → 2-hydroxyestrone-4-S-glutathione [mitochondria]. (reversible) (No3), no gene assigned.
- 2.02758e-07 prot_P09488 [extracellular] + pmet_HMR_2073_REV [mitochondria] → 2-hydroxyestrone-4-S-glutathione [mitochondria]. (reversible) (No5), no gene assigned.
- 2.02758e-07 prot_P21266 [extracellular] + pmet_HMR_2073_REV [mitochondria] → 2-hydroxyestrone-4-S-glutathione [mitochondria]. (reversible) (No6), no gene assigned.
- 2.02758e-07 prot_O14880 [extracellular] + pmet_HMR_2073_REV [mitochondria] → 2-hydroxyestrone-4-S-glutathione [mitochondria]. (reversible) (No7), no gene assigned.
- 2.02758e-07 prot_P78417 [extracellular] + pmet_HMR_2073_REV [mitochondria] → 2-hydroxyestrone-4-S-glutathione [mitochondria]. (reversible) (No8), no gene assigned.
- 2.02758e-07 prot_Q03013 [extracellular] + pmet_HMR_2073_REV [mitochondria] → 2-hydroxyestrone-4-S-glutathione [mitochondria]. (reversible) (No9), no gene assigned.
- 2.02758e-07 prot_O15217 [extracellular] + pmet_HMR_2073_REV [mitochondria] → 2-hydroxyestrone-4-S-glutathione [mitochondria]. (reversible) (No10), no gene assigned.
- 2.02758e-07 prot_Q9Y2Q3 [extracellular] + pmet_HMR_2073_REV [mitochondria] → 2-hydroxyestrone-4-S-glutathione [mitochondria]. (reversible) (No11), no gene assigned.
- 2.02758e-07 prot_P28161 [extracellular] + pmet_HMR_2073_REV [mitochondria] → 2-hydroxyestrone-4-S-glutathione [mitochondria]. (reversible) (No12), no gene assigned.
- 2.02758e-07 prot_P08263 [extracellular] + pmet_HMR_2073_REV [mitochondria] → 2-hydroxyestrone-4-S-glutathione [mitochondria]. (reversible) (No13), no gene assigned.
- 2.02758e-07 prot_P09210 [extracellular] + pmet_HMR_2073_REV [mitochondria] → 2-hydroxyestrone-4-S-glutathione [mitochondria]. (reversible) (No14), no gene assigned.
- 2.02758e-07 prot_P10620 [extracellular] + pmet_HMR_2074_REV [endoplasmic reticulum] → 2-hydroxyestrone-4-S-glutathione [endoplasmic reticulum]. (reversible) (No1), no gene assigned.
- 2.02758e-07 prot_Q9H4Y5 [extracellular] + pmet_HMR_2074_REV [endoplasmic reticulum] → 2-hydroxyestrone-4-S-glutathione [endoplasmic reticulum]. (reversible) (No2), no gene assigned.
- 2.02758e-07 prot_Q99735 [extracellular] + pmet_HMR_2074_REV [endoplasmic reticulum] → 2-hydroxyestrone-4-S-glutathione [endoplasmic reticulum]. (reversible) (No3), no gene assigned.
- 2.02758e-07 prot_O43708 [extracellular] + pmet_HMR_2074_REV [endoplasmic reticulum] → 2-hydroxyestrone-4-S-glutathione [endoplasmic reticulum]. (reversible) (No4), no gene assigned.
- 2.02758e-07 prot_P09488 [extracellular] + pmet_HMR_2074_REV [endoplasmic reticulum] → 2-hydroxyestrone-4-S-glutathione [endoplasmic reticulum]. (reversible) (No5), no gene assigned.
- 2.02758e-07 prot_P21266 [extracellular] + pmet_HMR_2074_REV [endoplasmic reticulum] → 2-hydroxyestrone-4-S-glutathione [endoplasmic reticulum]. (reversible) (No6), no gene assigned.
- 2.02758e-07 prot_O14880 [extracellular] + pmet_HMR_2074_REV [endoplasmic reticulum] → 2-hydroxyestrone-4-S-glutathione [endoplasmic reticulum]. (reversible) (No7), no gene assigned.
- 2.02758e-07 prot_P78417 [extracellular] + pmet_HMR_2074_REV [endoplasmic reticulum] → 2-hydroxyestrone-4-S-glutathione [endoplasmic reticulum]. (reversible) (No8), no gene assigned.
- 2.02758e-07 prot_Q03013 [extracellular] + pmet_HMR_2074_REV [endoplasmic reticulum] → 2-hydroxyestrone-4-S-glutathione [endoplasmic reticulum]. (reversible) (No9), no gene assigned.
- 2.02758e-07 prot_O15217 [extracellular] + pmet_HMR_2074_REV [endoplasmic reticulum] → 2-hydroxyestrone-4-S-glutathione [endoplasmic reticulum]. (reversible) (No10), no gene assigned.
- 2.02758e-07 prot_Q9Y2Q3 [extracellular] + pmet_HMR_2074_REV [endoplasmic reticulum] → 2-hydroxyestrone-4-S-glutathione [endoplasmic reticulum]. (reversible) (No11), no gene assigned.
- 2.02758e-07 prot_P28161 [extracellular] + pmet_HMR_2074_REV [endoplasmic reticulum] → 2-hydroxyestrone-4-S-glutathione [endoplasmic reticulum]. (reversible) (No12), no gene assigned.
- 2.02758e-07 prot_P08263 [extracellular] + pmet_HMR_2074_REV [endoplasmic reticulum] → 2-hydroxyestrone-4-S-glutathione [endoplasmic reticulum]. (reversible) (No13), no gene assigned.
- 2.02758e-07 prot_P09210 [extracellular] + pmet_HMR_2074_REV [endoplasmic reticulum] → 2-hydroxyestrone-4-S-glutathione [endoplasmic reticulum]. (reversible) (No14), no gene assigned.
- 2.02758e-07 prot_P10620 [extracellular] + pmet_HMR_2075_REV [peroxisome] → 2-hydroxyestrone-4-S-glutathione [peroxisome]. (reversible) (No1), no gene assigned.
- 2.02758e-07 prot_Q9H4Y5 [extracellular] + pmet_HMR_2075_REV [peroxisome] → 2-hydroxyestrone-4-S-glutathione [peroxisome]. (reversible) (No2), no gene assigned.
- 2.02758e-07 prot_Q99735 [extracellular] + pmet_HMR_2075_REV [peroxisome] → 2-hydroxyestrone-4-S-glutathione [peroxisome]. (reversible) (No3), no gene assigned.
- 2.02758e-07 prot_O43708 [extracellular] + pmet_HMR_2075_REV [peroxisome] → 2-hydroxyestrone-4-S-glutathione [peroxisome]. (reversible) (No4), no gene assigned.
- 2.02758e-07 prot_P09488 [extracellular] + pmet_HMR_2075_REV [peroxisome] → 2-hydroxyestrone-4-S-glutathione [peroxisome]. (reversible) (No5), no gene assigned.
- 2.02758e-07 prot_P21266 [extracellular] + pmet_HMR_2075_REV [peroxisome] → 2-hydroxyestrone-4-S-glutathione [peroxisome]. (reversible) (No6), no gene assigned.
- 2.02758e-07 prot_O14880 [extracellular] + pmet_HMR_2075_REV [peroxisome] → 2-hydroxyestrone-4-S-glutathione [peroxisome]. (reversible) (No7), no gene assigned.
- 2.02758e-07 prot_P78417 [extracellular] + pmet_HMR_2075_REV [peroxisome] → 2-hydroxyestrone-4-S-glutathione [peroxisome]. (reversible) (No8), no gene assigned.
- 2.02758e-07 prot_Q03013 [extracellular] + pmet_HMR_2075_REV [peroxisome] → 2-hydroxyestrone-4-S-glutathione [peroxisome]. (reversible) (No9), no gene assigned.
- 2.02758e-07 prot_O15217 [extracellular] + pmet_HMR_2075_REV [peroxisome] → 2-hydroxyestrone-4-S-glutathione [peroxisome]. (reversible) (No10), no gene assigned.
- 2.02758e-07 prot_Q9Y2Q3 [extracellular] + pmet_HMR_2075_REV [peroxisome] → 2-hydroxyestrone-4-S-glutathione [peroxisome]. (reversible) (No11), no gene assigned.
- 2.02758e-07 prot_P28161 [extracellular] + pmet_HMR_2075_REV [peroxisome] → 2-hydroxyestrone-4-S-glutathione [peroxisome]. (reversible) (No12), no gene assigned.
- 2.02758e-07 prot_P08263 [extracellular] + pmet_HMR_2075_REV [peroxisome] → 2-hydroxyestrone-4-S-glutathione [peroxisome]. (reversible) (No13), no gene assigned.
- 2.02758e-07 prot_P09210 [extracellular] + pmet_HMR_2075_REV [peroxisome] → 2-hydroxyestrone-4-S-glutathione [peroxisome]. (reversible) (No14), no gene assigned.
- 2.02758e-07 prot_P10620 [extracellular] + pmet_HMR_2083_REV [cytosol] → 4-hydroxyestrone-2-S-glutathione [cytosol]. (reversible) (No1), no gene assigned.
- 2.02758e-07 prot_Q9H4Y5 [extracellular] + pmet_HMR_2083_REV [cytosol] → 4-hydroxyestrone-2-S-glutathione [cytosol]. (reversible) (No2), no gene assigned.
- 2.02758e-07 prot_Q99735 [extracellular] + pmet_HMR_2083_REV [cytosol] → 4-hydroxyestrone-2-S-glutathione [cytosol]. (reversible) (No3), no gene assigned.
- 2.02758e-07 prot_O43708 [extracellular] + pmet_HMR_2083_REV [cytosol] → 4-hydroxyestrone-2-S-glutathione [cytosol]. (reversible) (No4), no gene assigned.
- 2.02758e-07 prot_P09488 [extracellular] + pmet_HMR_2083_REV [cytosol] → 4-hydroxyestrone-2-S-glutathione [cytosol]. (reversible) (No5), no gene assigned.
- 2.02758e-07 prot_P21266 [extracellular] + pmet_HMR_2083_REV [cytosol] → 4-hydroxyestrone-2-S-glutathione [cytosol]. (reversible) (No6), no gene assigned.
- 2.02758e-07 prot_O14880 [extracellular] + pmet_HMR_2083_REV [cytosol] → 4-hydroxyestrone-2-S-glutathione [cytosol]. (reversible) (No7), no gene assigned.
- 2.02758e-07 prot_P78417 [extracellular] + pmet_HMR_2083_REV [cytosol] → 4-hydroxyestrone-2-S-glutathione [cytosol]. (reversible) (No8), no gene assigned.
- 2.02758e-07 prot_Q03013 [extracellular] + pmet_HMR_2083_REV [cytosol] → 4-hydroxyestrone-2-S-glutathione [cytosol]. (reversible) (No9), no gene assigned.
- 2.02758e-07 prot_O15217 [extracellular] + pmet_HMR_2083_REV [cytosol] → 4-hydroxyestrone-2-S-glutathione [cytosol]. (reversible) (No10), no gene assigned.
- 2.02758e-07 prot_Q9Y2Q3 [extracellular] + pmet_HMR_2083_REV [cytosol] → 4-hydroxyestrone-2-S-glutathione [cytosol]. (reversible) (No11), no gene assigned.
- 2.02758e-07 prot_P28161 [extracellular] + pmet_HMR_2083_REV [cytosol] → 4-hydroxyestrone-2-S-glutathione [cytosol]. (reversible) (No12), no gene assigned.
- 2.02758e-07 prot_P08263 [extracellular] + pmet_HMR_2083_REV [cytosol] → 4-hydroxyestrone-2-S-glutathione [cytosol]. (reversible) (No13), no gene assigned.
- 2.02758e-07 prot_P09210 [extracellular] + pmet_HMR_2083_REV [cytosol] → 4-hydroxyestrone-2-S-glutathione [cytosol]. (reversible) (No14), no gene assigned.
- 2.02758e-07 prot_P10620 [extracellular] + pmet_HMR_2084_REV [mitochondria] → 4-hydroxyestrone-2-S-glutathione [mitochondria]. (reversible) (No1), no gene assigned.
- 2.02758e-07 prot_Q9H4Y5 [extracellular] + pmet_HMR_2084_REV [mitochondria] → 4-hydroxyestrone-2-S-glutathione [mitochondria]. (reversible) (No2), no gene assigned.
- 2.02758e-07 prot_Q99735 [extracellular] + pmet_HMR_2084_REV [mitochondria] → 4-hydroxyestrone-2-S-glutathione [mitochondria]. (reversible) (No3), no gene assigned.
- 2.02758e-07 prot_O43708 [extracellular] + pmet_HMR_2084_REV [mitochondria] → 4-hydroxyestrone-2-S-glutathione [mitochondria]. (reversible) (No4), no gene assigned.
- 2.02758e-07 prot_P09488 [extracellular] + pmet_HMR_2084_REV [mitochondria] → 4-hydroxyestrone-2-S-glutathione [mitochondria]. (reversible) (No5), no gene assigned.
- 2.02758e-07 prot_P21266 [extracellular] + pmet_HMR_2084_REV [mitochondria] → 4-hydroxyestrone-2-S-glutathione [mitochondria]. (reversible) (No6), no gene assigned.
- 2.02758e-07 prot_O14880 [extracellular] + pmet_HMR_2084_REV [mitochondria] → 4-hydroxyestrone-2-S-glutathione [mitochondria]. (reversible) (No7), no gene assigned.
- 2.02758e-07 prot_P78417 [extracellular] + pmet_HMR_2084_REV [mitochondria] → 4-hydroxyestrone-2-S-glutathione [mitochondria]. (reversible) (No8), no gene assigned.
- 2.02758e-07 prot_Q03013 [extracellular] + pmet_HMR_2084_REV [mitochondria] → 4-hydroxyestrone-2-S-glutathione [mitochondria]. (reversible) (No9), no gene assigned.
- 2.02758e-07 prot_O15217 [extracellular] + pmet_HMR_2084_REV [mitochondria] → 4-hydroxyestrone-2-S-glutathione [mitochondria]. (reversible) (No10), no gene assigned.
- 2.02758e-07 prot_Q9Y2Q3 [extracellular] + pmet_HMR_2084_REV [mitochondria] → 4-hydroxyestrone-2-S-glutathione [mitochondria]. (reversible) (No11), no gene assigned.
- 2.02758e-07 prot_P28161 [extracellular] + pmet_HMR_2084_REV [mitochondria] → 4-hydroxyestrone-2-S-glutathione [mitochondria]. (reversible) (No12), no gene assigned.
- 2.02758e-07 prot_P08263 [extracellular] + pmet_HMR_2084_REV [mitochondria] → 4-hydroxyestrone-2-S-glutathione [mitochondria]. (reversible) (No13), no gene assigned.
- 2.02758e-07 prot_P09210 [extracellular] + pmet_HMR_2084_REV [mitochondria] → 4-hydroxyestrone-2-S-glutathione [mitochondria]. (reversible) (No14), no gene assigned.
- 2.02758e-07 prot_P10620 [extracellular] + pmet_HMR_2085_REV [endoplasmic reticulum] → 4-hydroxyestrone-2-S-glutathione [endoplasmic reticulum]. (reversible) (No1), no gene assigned.
- 2.02758e-07 prot_Q9H4Y5 [extracellular] + pmet_HMR_2085_REV [endoplasmic reticulum] → 4-hydroxyestrone-2-S-glutathione [endoplasmic reticulum]. (reversible) (No2), no gene assigned.
- 2.02758e-07 prot_Q99735 [extracellular] + pmet_HMR_2085_REV [endoplasmic reticulum] → 4-hydroxyestrone-2-S-glutathione [endoplasmic reticulum]. (reversible) (No3), no gene assigned.
- 2.02758e-07 prot_O43708 [extracellular] + pmet_HMR_2085_REV [endoplasmic reticulum] → 4-hydroxyestrone-2-S-glutathione [endoplasmic reticulum]. (reversible) (No4), no gene assigned.
- 2.02758e-07 prot_P09488 [extracellular] + pmet_HMR_2085_REV [endoplasmic reticulum] → 4-hydroxyestrone-2-S-glutathione [endoplasmic reticulum]. (reversible) (No5), no gene assigned.
- 2.02758e-07 prot_P21266 [extracellular] + pmet_HMR_2085_REV [endoplasmic reticulum] → 4-hydroxyestrone-2-S-glutathione [endoplasmic reticulum]. (reversible) (No6), no gene assigned.
- 2.02758e-07 prot_O14880 [extracellular] + pmet_HMR_2085_REV [endoplasmic reticulum] → 4-hydroxyestrone-2-S-glutathione [endoplasmic reticulum]. (reversible) (No7), no gene assigned.
- 2.02758e-07 prot_P78417 [extracellular] + pmet_HMR_2085_REV [endoplasmic reticulum] → 4-hydroxyestrone-2-S-glutathione [endoplasmic reticulum]. (reversible) (No8), no gene assigned.
- 2.02758e-07 prot_Q03013 [extracellular] + pmet_HMR_2085_REV [endoplasmic reticulum] → 4-hydroxyestrone-2-S-glutathione [endoplasmic reticulum]. (reversible) (No9), no gene assigned.
- 2.02758e-07 prot_O15217 [extracellular] + pmet_HMR_2085_REV [endoplasmic reticulum] → 4-hydroxyestrone-2-S-glutathione [endoplasmic reticulum]. (reversible) (No10), no gene assigned.
- 2.02758e-07 prot_Q9Y2Q3 [extracellular] + pmet_HMR_2085_REV [endoplasmic reticulum] → 4-hydroxyestrone-2-S-glutathione [endoplasmic reticulum]. (reversible) (No11), no gene assigned.
- 2.02758e-07 prot_P28161 [extracellular] + pmet_HMR_2085_REV [endoplasmic reticulum] → 4-hydroxyestrone-2-S-glutathione [endoplasmic reticulum]. (reversible) (No12), no gene assigned.
- 2.02758e-07 prot_P08263 [extracellular] + pmet_HMR_2085_REV [endoplasmic reticulum] → 4-hydroxyestrone-2-S-glutathione [endoplasmic reticulum]. (reversible) (No13), no gene assigned.
- 2.02758e-07 prot_P09210 [extracellular] + pmet_HMR_2085_REV [endoplasmic reticulum] → 4-hydroxyestrone-2-S-glutathione [endoplasmic reticulum]. (reversible) (No14), no gene assigned.
- 2.02758e-07 prot_P10620 [extracellular] + pmet_HMR_2086_REV [peroxisome] → 4-hydroxyestrone-2-S-glutathione [peroxisome]. (reversible) (No1), no gene assigned.
- 2.02758e-07 prot_Q9H4Y5 [extracellular] + pmet_HMR_2086_REV [peroxisome] → 4-hydroxyestrone-2-S-glutathione [peroxisome]. (reversible) (No2), no gene assigned.
- 2.02758e-07 prot_Q99735 [extracellular] + pmet_HMR_2086_REV [peroxisome] → 4-hydroxyestrone-2-S-glutathione [peroxisome]. (reversible) (No3), no gene assigned.
- 2.02758e-07 prot_O43708 [extracellular] + pmet_HMR_2086_REV [peroxisome] → 4-hydroxyestrone-2-S-glutathione [peroxisome]. (reversible) (No4), no gene assigned.
- 2.02758e-07 prot_P09488 [extracellular] + pmet_HMR_2086_REV [peroxisome] → 4-hydroxyestrone-2-S-glutathione [peroxisome]. (reversible) (No5), no gene assigned.
- 2.02758e-07 prot_P21266 [extracellular] + pmet_HMR_2086_REV [peroxisome] → 4-hydroxyestrone-2-S-glutathione [peroxisome]. (reversible) (No6), no gene assigned.
- 2.02758e-07 prot_O14880 [extracellular] + pmet_HMR_2086_REV [peroxisome] → 4-hydroxyestrone-2-S-glutathione [peroxisome]. (reversible) (No7), no gene assigned.
- 2.02758e-07 prot_P78417 [extracellular] + pmet_HMR_2086_REV [peroxisome] → 4-hydroxyestrone-2-S-glutathione [peroxisome]. (reversible) (No8), no gene assigned.
- 2.02758e-07 prot_Q03013 [extracellular] + pmet_HMR_2086_REV [peroxisome] → 4-hydroxyestrone-2-S-glutathione [peroxisome]. (reversible) (No9), no gene assigned.
- 2.02758e-07 prot_O15217 [extracellular] + pmet_HMR_2086_REV [peroxisome] → 4-hydroxyestrone-2-S-glutathione [peroxisome]. (reversible) (No10), no gene assigned.
- 2.02758e-07 prot_Q9Y2Q3 [extracellular] + pmet_HMR_2086_REV [peroxisome] → 4-hydroxyestrone-2-S-glutathione [peroxisome]. (reversible) (No11), no gene assigned.
- 2.02758e-07 prot_P28161 [extracellular] + pmet_HMR_2086_REV [peroxisome] → 4-hydroxyestrone-2-S-glutathione [peroxisome]. (reversible) (No12), no gene assigned.
- 2.02758e-07 prot_P08263 [extracellular] + pmet_HMR_2086_REV [peroxisome] → 4-hydroxyestrone-2-S-glutathione [peroxisome]. (reversible) (No13), no gene assigned.
- 2.02758e-07 prot_P09210 [extracellular] + pmet_HMR_2086_REV [peroxisome] → 4-hydroxyestrone-2-S-glutathione [peroxisome]. (reversible) (No14), no gene assigned.
- 2.89352e-08 prot_P10620 [extracellular] + pmet_HMR_2095_REV [cytosol] → 17beta-estradiol-3,4-quinone [cytosol] + GSH [cytosol]. (reversible) (No1), no gene assigned.
- 2.89352e-08 prot_Q9H4Y5 [extracellular] + pmet_HMR_2095_REV [cytosol] → 17beta-estradiol-3,4-quinone [cytosol] + GSH [cytosol]. (reversible) (No2), no gene assigned.
- 2.89352e-08 prot_Q99735 [extracellular] + pmet_HMR_2095_REV [cytosol] → 17beta-estradiol-3,4-quinone [cytosol] + GSH [cytosol]. (reversible) (No3), no gene assigned.
- 2.89352e-08 prot_O43708 [extracellular] + pmet_HMR_2095_REV [cytosol] → 17beta-estradiol-3,4-quinone [cytosol] + GSH [cytosol]. (reversible) (No4), no gene assigned.
- 2.89352e-08 prot_P09488 [extracellular] + pmet_HMR_2095_REV [cytosol] → 17beta-estradiol-3,4-quinone [cytosol] + GSH [cytosol]. (reversible) (No5), no gene assigned.
- 2.89352e-08 prot_P21266 [extracellular] + pmet_HMR_2095_REV [cytosol] → 17beta-estradiol-3,4-quinone [cytosol] + GSH [cytosol]. (reversible) (No6), no gene assigned.
- 2.89352e-08 prot_O14880 [extracellular] + pmet_HMR_2095_REV [cytosol] → 17beta-estradiol-3,4-quinone [cytosol] + GSH [cytosol]. (reversible) (No7), no gene assigned.
- 2.89352e-08 prot_P78417 [extracellular] + pmet_HMR_2095_REV [cytosol] → 17beta-estradiol-3,4-quinone [cytosol] + GSH [cytosol]. (reversible) (No8), no gene assigned.
- 2.89352e-08 prot_Q03013 [extracellular] + pmet_HMR_2095_REV [cytosol] → 17beta-estradiol-3,4-quinone [cytosol] + GSH [cytosol]. (reversible) (No9), no gene assigned.
- 2.89352e-08 prot_O15217 [extracellular] + pmet_HMR_2095_REV [cytosol] → 17beta-estradiol-3,4-quinone [cytosol] + GSH [cytosol]. (reversible) (No10), no gene assigned.
- 2.89352e-08 prot_Q9Y2Q3 [extracellular] + pmet_HMR_2095_REV [cytosol] → 17beta-estradiol-3,4-quinone [cytosol] + GSH [cytosol]. (reversible) (No11), no gene assigned.
- 2.89352e-08 prot_P28161 [extracellular] + pmet_HMR_2095_REV [cytosol] → 17beta-estradiol-3,4-quinone [cytosol] + GSH [cytosol]. (reversible) (No12), no gene assigned.
- 2.89352e-08 prot_P08263 [extracellular] + pmet_HMR_2095_REV [cytosol] → 17beta-estradiol-3,4-quinone [cytosol] + GSH [cytosol]. (reversible) (No13), no gene assigned.
- 2.89352e-08 prot_P09210 [extracellular] + pmet_HMR_2095_REV [cytosol] → 17beta-estradiol-3,4-quinone [cytosol] + GSH [cytosol]. (reversible) (No14), no gene assigned.
- 2.89352e-08 prot_P10620 [extracellular] + pmet_HMR_2096_REV [mitochondria] → 17beta-estradiol-3,4-quinone [mitochondria] + GSH [mitochondria]. (reversible) (No1), no gene assigned.
- 2.89352e-08 prot_Q9H4Y5 [extracellular] + pmet_HMR_2096_REV [mitochondria] → 17beta-estradiol-3,4-quinone [mitochondria] + GSH [mitochondria]. (reversible) (No2), no gene assigned.
- 2.89352e-08 prot_Q99735 [extracellular] + pmet_HMR_2096_REV [mitochondria] → 17beta-estradiol-3,4-quinone [mitochondria] + GSH [mitochondria]. (reversible) (No3), no gene assigned.
- 2.89352e-08 prot_O43708 [extracellular] + pmet_HMR_2096_REV [mitochondria] → 17beta-estradiol-3,4-quinone [mitochondria] + GSH [mitochondria]. (reversible) (No4), no gene assigned.
- 2.89352e-08 prot_P09488 [extracellular] + pmet_HMR_2096_REV [mitochondria] → 17beta-estradiol-3,4-quinone [mitochondria] + GSH [mitochondria]. (reversible) (No5), no gene assigned.
- 2.89352e-08 prot_P21266 [extracellular] + pmet_HMR_2096_REV [mitochondria] → 17beta-estradiol-3,4-quinone [mitochondria] + GSH [mitochondria]. (reversible) (No6), no gene assigned.
- 2.89352e-08 prot_O14880 [extracellular] + pmet_HMR_2096_REV [mitochondria] → 17beta-estradiol-3,4-quinone [mitochondria] + GSH [mitochondria]. (reversible) (No7), no gene assigned.
- 2.89352e-08 prot_P78417 [extracellular] + pmet_HMR_2096_REV [mitochondria] → 17beta-estradiol-3,4-quinone [mitochondria] + GSH [mitochondria]. (reversible) (No8), no gene assigned.
- 2.89352e-08 prot_Q03013 [extracellular] + pmet_HMR_2096_REV [mitochondria] → 17beta-estradiol-3,4-quinone [mitochondria] + GSH [mitochondria]. (reversible) (No9), no gene assigned.
- 2.89352e-08 prot_O15217 [extracellular] + pmet_HMR_2096_REV [mitochondria] → 17beta-estradiol-3,4-quinone [mitochondria] + GSH [mitochondria]. (reversible) (No10), no gene assigned.
- 2.89352e-08 prot_Q9Y2Q3 [extracellular] + pmet_HMR_2096_REV [mitochondria] → 17beta-estradiol-3,4-quinone [mitochondria] + GSH [mitochondria]. (reversible) (No11), no gene assigned.
- 2.89352e-08 prot_P28161 [extracellular] + pmet_HMR_2096_REV [mitochondria] → 17beta-estradiol-3,4-quinone [mitochondria] + GSH [mitochondria]. (reversible) (No12), no gene assigned.
- 2.89352e-08 prot_P08263 [extracellular] + pmet_HMR_2096_REV [mitochondria] → 17beta-estradiol-3,4-quinone [mitochondria] + GSH [mitochondria]. (reversible) (No13), no gene assigned.
- 2.89352e-08 prot_P09210 [extracellular] + pmet_HMR_2096_REV [mitochondria] → 17beta-estradiol-3,4-quinone [mitochondria] + GSH [mitochondria]. (reversible) (No14), no gene assigned.
- 2.89352e-08 prot_P10620 [extracellular] + pmet_HMR_2097_REV [endoplasmic reticulum] → 17beta-estradiol-3,4-quinone [endoplasmic reticulum] + GSH [endoplasmic reticulum]. (reversible) (No1), no gene assigned.
- 2.89352e-08 prot_Q9H4Y5 [extracellular] + pmet_HMR_2097_REV [endoplasmic reticulum] → 17beta-estradiol-3,4-quinone [endoplasmic reticulum] + GSH [endoplasmic reticulum]. (reversible) (No2), no gene assigned.
- 2.89352e-08 prot_Q99735 [extracellular] + pmet_HMR_2097_REV [endoplasmic reticulum] → 17beta-estradiol-3,4-quinone [endoplasmic reticulum] + GSH [endoplasmic reticulum]. (reversible) (No3), no gene assigned.
- 2.89352e-08 prot_O43708 [extracellular] + pmet_HMR_2097_REV [endoplasmic reticulum] → 17beta-estradiol-3,4-quinone [endoplasmic reticulum] + GSH [endoplasmic reticulum]. (reversible) (No4), no gene assigned.
- 2.89352e-08 prot_P09488 [extracellular] + pmet_HMR_2097_REV [endoplasmic reticulum] → 17beta-estradiol-3,4-quinone [endoplasmic reticulum] + GSH [endoplasmic reticulum]. (reversible) (No5), no gene assigned.
- 2.89352e-08 prot_P21266 [extracellular] + pmet_HMR_2097_REV [endoplasmic reticulum] → 17beta-estradiol-3,4-quinone [endoplasmic reticulum] + GSH [endoplasmic reticulum]. (reversible) (No6), no gene assigned.
- 2.89352e-08 prot_O14880 [extracellular] + pmet_HMR_2097_REV [endoplasmic reticulum] → 17beta-estradiol-3,4-quinone [endoplasmic reticulum] + GSH [endoplasmic reticulum]. (reversible) (No7), no gene assigned.
- 2.89352e-08 prot_P78417 [extracellular] + pmet_HMR_2097_REV [endoplasmic reticulum] → 17beta-estradiol-3,4-quinone [endoplasmic reticulum] + GSH [endoplasmic reticulum]. (reversible) (No8), no gene assigned.
- 2.89352e-08 prot_Q03013 [extracellular] + pmet_HMR_2097_REV [endoplasmic reticulum] → 17beta-estradiol-3,4-quinone [endoplasmic reticulum] + GSH [endoplasmic reticulum]. (reversible) (No9), no gene assigned.
- 2.89352e-08 prot_O15217 [extracellular] + pmet_HMR_2097_REV [endoplasmic reticulum] → 17beta-estradiol-3,4-quinone [endoplasmic reticulum] + GSH [endoplasmic reticulum]. (reversible) (No10), no gene assigned.
- 2.89352e-08 prot_Q9Y2Q3 [extracellular] + pmet_HMR_2097_REV [endoplasmic reticulum] → 17beta-estradiol-3,4-quinone [endoplasmic reticulum] + GSH [endoplasmic reticulum]. (reversible) (No11), no gene assigned.
- 2.89352e-08 prot_P28161 [extracellular] + pmet_HMR_2097_REV [endoplasmic reticulum] → 17beta-estradiol-3,4-quinone [endoplasmic reticulum] + GSH [endoplasmic reticulum]. (reversible) (No12), no gene assigned.
- 2.89352e-08 prot_P08263 [extracellular] + pmet_HMR_2097_REV [endoplasmic reticulum] → 17beta-estradiol-3,4-quinone [endoplasmic reticulum] + GSH [endoplasmic reticulum]. (reversible) (No13), no gene assigned.
- 2.89352e-08 prot_P09210 [extracellular] + pmet_HMR_2097_REV [endoplasmic reticulum] → 17beta-estradiol-3,4-quinone [endoplasmic reticulum] + GSH [endoplasmic reticulum]. (reversible) (No14), no gene assigned.
- 2.89352e-08 prot_P10620 [extracellular] + pmet_HMR_2098_REV [peroxisome] → 17beta-estradiol-3,4-quinone [peroxisome] + GSH [peroxisome]. (reversible) (No1), no gene assigned.
- 2.89352e-08 prot_Q9H4Y5 [extracellular] + pmet_HMR_2098_REV [peroxisome] → 17beta-estradiol-3,4-quinone [peroxisome] + GSH [peroxisome]. (reversible) (No2), no gene assigned.
- 2.89352e-08 prot_Q99735 [extracellular] + pmet_HMR_2098_REV [peroxisome] → 17beta-estradiol-3,4-quinone [peroxisome] + GSH [peroxisome]. (reversible) (No3), no gene assigned.
- 2.89352e-08 prot_O43708 [extracellular] + pmet_HMR_2098_REV [peroxisome] → 17beta-estradiol-3,4-quinone [peroxisome] + GSH [peroxisome]. (reversible) (No4), no gene assigned.
- 2.89352e-08 prot_P09488 [extracellular] + pmet_HMR_2098_REV [peroxisome] → 17beta-estradiol-3,4-quinone [peroxisome] + GSH [peroxisome]. (reversible) (No5), no gene assigned.
- 2.89352e-08 prot_P21266 [extracellular] + pmet_HMR_2098_REV [peroxisome] → 17beta-estradiol-3,4-quinone [peroxisome] + GSH [peroxisome]. (reversible) (No6), no gene assigned.
- 2.89352e-08 prot_O14880 [extracellular] + pmet_HMR_2098_REV [peroxisome] → 17beta-estradiol-3,4-quinone [peroxisome] + GSH [peroxisome]. (reversible) (No7), no gene assigned.
- 2.89352e-08 prot_P78417 [extracellular] + pmet_HMR_2098_REV [peroxisome] → 17beta-estradiol-3,4-quinone [peroxisome] + GSH [peroxisome]. (reversible) (No8), no gene assigned.
- 2.89352e-08 prot_Q03013 [extracellular] + pmet_HMR_2098_REV [peroxisome] → 17beta-estradiol-3,4-quinone [peroxisome] + GSH [peroxisome]. (reversible) (No9), no gene assigned.
- 2.89352e-08 prot_O15217 [extracellular] + pmet_HMR_2098_REV [peroxisome] → 17beta-estradiol-3,4-quinone [peroxisome] + GSH [peroxisome]. (reversible) (No10), no gene assigned.
- 2.89352e-08 prot_Q9Y2Q3 [extracellular] + pmet_HMR_2098_REV [peroxisome] → 17beta-estradiol-3,4-quinone [peroxisome] + GSH [peroxisome]. (reversible) (No11), no gene assigned.
- 2.89352e-08 prot_P28161 [extracellular] + pmet_HMR_2098_REV [peroxisome] → 17beta-estradiol-3,4-quinone [peroxisome] + GSH [peroxisome]. (reversible) (No12), no gene assigned.
- 2.89352e-08 prot_P08263 [extracellular] + pmet_HMR_2098_REV [peroxisome] → 17beta-estradiol-3,4-quinone [peroxisome] + GSH [peroxisome]. (reversible) (No13), no gene assigned.
- 2.89352e-08 prot_P09210 [extracellular] + pmet_HMR_2098_REV [peroxisome] → 17beta-estradiol-3,4-quinone [peroxisome] + GSH [peroxisome]. (reversible) (No14), no gene assigned.
- 2.89352e-08 prot_P10620 [extracellular] + pmet_HMR_2106_REV [cytosol] → 17beta-estradiol-2,3-quinone [cytosol] + GSH [cytosol]. (reversible) (No1), no gene assigned.
- 2.89352e-08 prot_Q9H4Y5 [extracellular] + pmet_HMR_2106_REV [cytosol] → 17beta-estradiol-2,3-quinone [cytosol] + GSH [cytosol]. (reversible) (No2), no gene assigned.
- 2.89352e-08 prot_Q99735 [extracellular] + pmet_HMR_2106_REV [cytosol] → 17beta-estradiol-2,3-quinone [cytosol] + GSH [cytosol]. (reversible) (No3), no gene assigned.
- 2.89352e-08 prot_O43708 [extracellular] + pmet_HMR_2106_REV [cytosol] → 17beta-estradiol-2,3-quinone [cytosol] + GSH [cytosol]. (reversible) (No4), no gene assigned.
- 2.89352e-08 prot_P09488 [extracellular] + pmet_HMR_2106_REV [cytosol] → 17beta-estradiol-2,3-quinone [cytosol] + GSH [cytosol]. (reversible) (No5), no gene assigned.
- 2.89352e-08 prot_P21266 [extracellular] + pmet_HMR_2106_REV [cytosol] → 17beta-estradiol-2,3-quinone [cytosol] + GSH [cytosol]. (reversible) (No6), no gene assigned.
- 2.89352e-08 prot_O14880 [extracellular] + pmet_HMR_2106_REV [cytosol] → 17beta-estradiol-2,3-quinone [cytosol] + GSH [cytosol]. (reversible) (No7), no gene assigned.
- 2.89352e-08 prot_P78417 [extracellular] + pmet_HMR_2106_REV [cytosol] → 17beta-estradiol-2,3-quinone [cytosol] + GSH [cytosol]. (reversible) (No8), no gene assigned.
- 2.89352e-08 prot_Q03013 [extracellular] + pmet_HMR_2106_REV [cytosol] → 17beta-estradiol-2,3-quinone [cytosol] + GSH [cytosol]. (reversible) (No9), no gene assigned.
- 2.89352e-08 prot_O15217 [extracellular] + pmet_HMR_2106_REV [cytosol] → 17beta-estradiol-2,3-quinone [cytosol] + GSH [cytosol]. (reversible) (No10), no gene assigned.
- 2.89352e-08 prot_Q9Y2Q3 [extracellular] + pmet_HMR_2106_REV [cytosol] → 17beta-estradiol-2,3-quinone [cytosol] + GSH [cytosol]. (reversible) (No11), no gene assigned.
- 2.89352e-08 prot_P28161 [extracellular] + pmet_HMR_2106_REV [cytosol] → 17beta-estradiol-2,3-quinone [cytosol] + GSH [cytosol]. (reversible) (No12), no gene assigned.
- 2.89352e-08 prot_P08263 [extracellular] + pmet_HMR_2106_REV [cytosol] → 17beta-estradiol-2,3-quinone [cytosol] + GSH [cytosol]. (reversible) (No13), no gene assigned.
- 2.89352e-08 prot_P09210 [extracellular] + pmet_HMR_2106_REV [cytosol] → 17beta-estradiol-2,3-quinone [cytosol] + GSH [cytosol]. (reversible) (No14), no gene assigned.
- 2.89352e-08 prot_P10620 [extracellular] + pmet_HMR_2107_REV [mitochondria] → 17beta-estradiol-2,3-quinone [mitochondria] + GSH [mitochondria]. (reversible) (No1), no gene assigned.
- 2.89352e-08 prot_Q9H4Y5 [extracellular] + pmet_HMR_2107_REV [mitochondria] → 17beta-estradiol-2,3-quinone [mitochondria] + GSH [mitochondria]. (reversible) (No2), no gene assigned.
- 2.89352e-08 prot_Q99735 [extracellular] + pmet_HMR_2107_REV [mitochondria] → 17beta-estradiol-2,3-quinone [mitochondria] + GSH [mitochondria]. (reversible) (No3), no gene assigned.
- 2.89352e-08 prot_O43708 [extracellular] + pmet_HMR_2107_REV [mitochondria] → 17beta-estradiol-2,3-quinone [mitochondria] + GSH [mitochondria]. (reversible) (No4), no gene assigned.
- 2.89352e-08 prot_P09488 [extracellular] + pmet_HMR_2107_REV [mitochondria] → 17beta-estradiol-2,3-quinone [mitochondria] + GSH [mitochondria]. (reversible) (No5), no gene assigned.
- 2.89352e-08 prot_P21266 [extracellular] + pmet_HMR_2107_REV [mitochondria] → 17beta-estradiol-2,3-quinone [mitochondria] + GSH [mitochondria]. (reversible) (No6), no gene assigned.
- 2.89352e-08 prot_O14880 [extracellular] + pmet_HMR_2107_REV [mitochondria] → 17beta-estradiol-2,3-quinone [mitochondria] + GSH [mitochondria]. (reversible) (No7), no gene assigned.
- 2.89352e-08 prot_P78417 [extracellular] + pmet_HMR_2107_REV [mitochondria] → 17beta-estradiol-2,3-quinone [mitochondria] + GSH [mitochondria]. (reversible) (No8), no gene assigned.
- 2.89352e-08 prot_Q03013 [extracellular] + pmet_HMR_2107_REV [mitochondria] → 17beta-estradiol-2,3-quinone [mitochondria] + GSH [mitochondria]. (reversible) (No9), no gene assigned.
- 2.89352e-08 prot_O15217 [extracellular] + pmet_HMR_2107_REV [mitochondria] → 17beta-estradiol-2,3-quinone [mitochondria] + GSH [mitochondria]. (reversible) (No10), no gene assigned.
- 2.89352e-08 prot_Q9Y2Q3 [extracellular] + pmet_HMR_2107_REV [mitochondria] → 17beta-estradiol-2,3-quinone [mitochondria] + GSH [mitochondria]. (reversible) (No11), no gene assigned.
- 2.89352e-08 prot_P28161 [extracellular] + pmet_HMR_2107_REV [mitochondria] → 17beta-estradiol-2,3-quinone [mitochondria] + GSH [mitochondria]. (reversible) (No12), no gene assigned.
- 2.89352e-08 prot_P08263 [extracellular] + pmet_HMR_2107_REV [mitochondria] → 17beta-estradiol-2,3-quinone [mitochondria] + GSH [mitochondria]. (reversible) (No13), no gene assigned.
- 2.89352e-08 prot_P09210 [extracellular] + pmet_HMR_2107_REV [mitochondria] → 17beta-estradiol-2,3-quinone [mitochondria] + GSH [mitochondria]. (reversible) (No14), no gene assigned.
- 2.89352e-08 prot_P10620 [extracellular] + pmet_HMR_2108_REV [endoplasmic reticulum] → 17beta-estradiol-2,3-quinone [endoplasmic reticulum] + GSH [endoplasmic reticulum]. (reversible) (No1), no gene assigned.
- 2.89352e-08 prot_Q9H4Y5 [extracellular] + pmet_HMR_2108_REV [endoplasmic reticulum] → 17beta-estradiol-2,3-quinone [endoplasmic reticulum] + GSH [endoplasmic reticulum]. (reversible) (No2), no gene assigned.
- 2.89352e-08 prot_Q99735 [extracellular] + pmet_HMR_2108_REV [endoplasmic reticulum] → 17beta-estradiol-2,3-quinone [endoplasmic reticulum] + GSH [endoplasmic reticulum]. (reversible) (No3), no gene assigned.
- 2.89352e-08 prot_O43708 [extracellular] + pmet_HMR_2108_REV [endoplasmic reticulum] → 17beta-estradiol-2,3-quinone [endoplasmic reticulum] + GSH [endoplasmic reticulum]. (reversible) (No4), no gene assigned.
- 2.89352e-08 prot_P09488 [extracellular] + pmet_HMR_2108_REV [endoplasmic reticulum] → 17beta-estradiol-2,3-quinone [endoplasmic reticulum] + GSH [endoplasmic reticulum]. (reversible) (No5), no gene assigned.
- 2.89352e-08 prot_P21266 [extracellular] + pmet_HMR_2108_REV [endoplasmic reticulum] → 17beta-estradiol-2,3-quinone [endoplasmic reticulum] + GSH [endoplasmic reticulum]. (reversible) (No6), no gene assigned.
- 2.89352e-08 prot_O14880 [extracellular] + pmet_HMR_2108_REV [endoplasmic reticulum] → 17beta-estradiol-2,3-quinone [endoplasmic reticulum] + GSH [endoplasmic reticulum]. (reversible) (No7), no gene assigned.
- 2.89352e-08 prot_P78417 [extracellular] + pmet_HMR_2108_REV [endoplasmic reticulum] → 17beta-estradiol-2,3-quinone [endoplasmic reticulum] + GSH [endoplasmic reticulum]. (reversible) (No8), no gene assigned.
- 2.89352e-08 prot_Q03013 [extracellular] + pmet_HMR_2108_REV [endoplasmic reticulum] → 17beta-estradiol-2,3-quinone [endoplasmic reticulum] + GSH [endoplasmic reticulum]. (reversible) (No9), no gene assigned.
- 2.89352e-08 prot_O15217 [extracellular] + pmet_HMR_2108_REV [endoplasmic reticulum] → 17beta-estradiol-2,3-quinone [endoplasmic reticulum] + GSH [endoplasmic reticulum]. (reversible) (No10), no gene assigned.
- 2.89352e-08 prot_Q9Y2Q3 [extracellular] + pmet_HMR_2108_REV [endoplasmic reticulum] → 17beta-estradiol-2,3-quinone [endoplasmic reticulum] + GSH [endoplasmic reticulum]. (reversible) (No11), no gene assigned.
- 2.89352e-08 prot_P28161 [extracellular] + pmet_HMR_2108_REV [endoplasmic reticulum] → 17beta-estradiol-2,3-quinone [endoplasmic reticulum] + GSH [endoplasmic reticulum]. (reversible) (No12), no gene assigned.
- 2.89352e-08 prot_P08263 [extracellular] + pmet_HMR_2108_REV [endoplasmic reticulum] → 17beta-estradiol-2,3-quinone [endoplasmic reticulum] + GSH [endoplasmic reticulum]. (reversible) (No13), no gene assigned.
- 2.89352e-08 prot_P09210 [extracellular] + pmet_HMR_2108_REV [endoplasmic reticulum] → 17beta-estradiol-2,3-quinone [endoplasmic reticulum] + GSH [endoplasmic reticulum]. (reversible) (No14), no gene assigned.
- 2.89352e-08 prot_P10620 [extracellular] + pmet_HMR_2109_REV [peroxisome] → 17beta-estradiol-2,3-quinone [peroxisome] + GSH [peroxisome]. (reversible) (No1), no gene assigned.
- 2.89352e-08 prot_Q9H4Y5 [extracellular] + pmet_HMR_2109_REV [peroxisome] → 17beta-estradiol-2,3-quinone [peroxisome] + GSH [peroxisome]. (reversible) (No2), no gene assigned.